peptidoglycan maturation (meso-diaminopimelate containing) in an organism or community that the file does not name
Subsystem of filtered-Reactions.tbl (DriesClose/Validation-PaRMMoSaHN), a genome-scale metabolic model of an organism or community that the file does not name. It holds 5 reactions and 1 gene.

1. murein D,D-carboxypeptidase (murein5p5p) (periplasm) (rxn08892_c0), EC 3.4.16.4
   H2O + two linked disacharide pentapeptide murein units (uncrosslinked, middle of chain) <-> D-Alanine + two linked disacharide pentapeptide and tetrapeptide murein units (uncrosslinked, middle of chain)  (cytosol)
   Genes: KMAKEL_04465

2. murein D,D-carboxypeptidase (murein5px4p) (periplasm) (rxn08890_c0), EC 3.4.16.4
   D-Alanine + two disacharide linked murein units, tetrapeptide corsslinked tetrapeptide (A2pm->D-ala) (middle of chain) -> H2O + two disacharide linked murein units, pentapeptide crosslinked tetrapeptide (A2pm->D-ala) (middle of chain)  (cytosol)
   Genes: KMAKEL_04465

3. murein D,D-carboxypeptidase (murein5px4px4p) (periplasm) (rxn08891_c0), EC 3.4.16.4
   D-Alanine + three disacharide linked murein units (tetrapeptide crosslinked tetrapeptide (A2pm->D-ala) & tetrapeptide corsslinked tetrapeptide (A2pm->D-ala)) (middle of chain) -> H2O + three disacharide linked murein units (pentapeptide crosslinked tetrapeptide (A2pm->D-ala) tetrapeptide corsslinked tetrapeptide (A2pm->D-ala)) (middle of chain)  (cytosol)
   Genes: KMAKEL_04465

4. murein D,D-carboxypeptidase (murein5p4p) (periplasm) (rxn08893_c0), EC 3.4.16.4
   H2O + two linked disacharide pentapeptide and tetrapeptide murein units (uncrosslinked, middle of chain) <-> D-Alanine + two linked disacharide tetrapeptide murein units (uncrosslinked, middle of chain)  (cytosol)
   Genes: KMAKEL_04465

5. murein D,D-carboxypeptidase (murein5p3p) (periplasm) (rxn08894_c0), EC 3.4.16.4
   H2O + two linked disacharide pentapeptide and tripeptide murein units (uncrosslinked, middle of chain) <-> D-Alanine + two linked disacharide tetrapeptide and tripeptide murein units (uncrosslinked, middle of chain)  (cytosol)
   Genes: KMAKEL_04465